1196163.3 (emmamglass/PATHGENN): Inositol phosphate metabolism
Organism: Listeria monocytogenes serotype 1/2b str. 10-0810
11 reactions and 16 genes.
The model file names no subsystems; reactions are grouped by the subsystem or pathway that their identifiers have in BiGG, VMH, KEGG or MetaCyc, so a group may be only a fragment of its pathway.
The model names genes by KEGG entries, such as lmf:LMOf2365_1083. These are probably homologs, not this organism's own genes.

- Inositol 1-phosphate + H2O => L-Inositol + Phosphate in the cytosol. 1D-myo-Inositol 1-phosphate phosphohydrolase (EC 3.1.3.25), encoded by lmf:LMOf2365_1083 or eat:EAT1b_2794.
- Inositol 4-phosphate + H2O => Phosphate + L-Inositol in the cytosol. 1D-myo-Inositol 4-phosphate phosphohydrolase (EC 3.1.3.25), encoded by lmf:LMOf2365_1083 or eat:EAT1b_2794.
- 5-Deoxy glucuronic acid <=> DKH in the cytosol. 5-Deoxy-Glucuranate Isomerase (EC 5.3.1.-), encoded by lmf:LMOf2365_0396.
- 5-Dehydro-2-deoxy-D-gluconate + ATP <=> DKHP + ADP + H+ in the cytosol. ATP:5-dehydro-2-deoxy-D-gluconate 6-phosphotransferase (EC 2.7.1.92), encoded by lmw:LMOSLCC2755_0383.
- DKHP <=> Glycerone-phosphate + 3-Oxopropanoate in the cytosol. 2-Deoxy-5-Keto-D-Gluconic Acid 6-Phosphate Dihydroxyacetone Phosphate-Lyase (EC 4.1.2.29), encoded by lmo:lmo2556.
- scyllo-Inositol + NADP <=> NADPH + H+ + 2-Inosose in the cytosol. scyllo-inositol:NADP+ oxidoreductase (EC 1.1.1.-, 1.1.1.371), encoded by bco:Bcell_0482 or liv:LIV_1702 or chit:FW415_06790 or lmf:LMOf2365_2191.
- 2-Inosose => DKDI + H2O in the cytosol. 2,4,6/3,5-Pentahydroxycyclohexanone hydro-lyase (EC 4.2.1.44), encoded by aalg:AREALGSMS7_04003 or aua:M673_18910 or eav:EH197_20120.
- (2R,3R,4S,5S,6R)-2,3,4,5,6-pentahydroxycyclohexanone <=> 2-Inosose in the cytosol. 2,4,6/3,5-pentahydroxycyclohexanone 2-isomerase (EC 5.3.99.-, 5.3.99.11), encoded by bami:KSO_000740.
- scyllo-Inositol + NAD <=> NADH + H+ + 2-Inosose in the cytosol. Scyllo-Inositol:Nad+ Oxidoreductase (EC 1.1.1.-, 1.1.1.370), encoded by bkw:BkAM31D_22510.
- H+ + 5-Deoxy glucuronic acid => H2O + DKDI in the cytosol. 3D-(3,5/4)-Trihydroxycyclohexane-1,2-Dione Acylhydrolase (Decyclizing) (EC 3.7.1.-, 3.7.1.22), encoded by lmoj:LM220_05227.
- (+)-chiro-inositol + NAD <=> (2R,3R,4S,5S,6R)-2,3,4,5,6-pentahydroxycyclohexanone + NADH + H+ in the cytosol. D-Chiro-Inositol:Nad+ Oxidoreductase (EC 1.1.1.18, 1.1.1.369), encoded by rbz:B9057_15570.

Genes: aalg:AREALGSMS7_04003, aua:M673_18910, eav:EH197_20120, lmf:LMOf2365_1083, eat:EAT1b_2794, lmf:LMOf2365_0396, lmw:LMOSLCC2755_0383, bco:Bcell_0482, liv:LIV_1702, chit:FW415_06790, lmf:LMOf2365_2191, lmoj:LM220_05227, rbz:B9057_15570, bami:KSO_000740, lmo:lmo2556, bkw:BkAM31D_22510